De Novo Triacylglycerol Biosynthesis TG(22:0/16:0/i-15:0) (SMP0106129, PW107170)

Organism: Rattus norvegicus
Category: Metabolic

Summary:
A triglyceride (TG, triacylglycerol, TAG, or triacylglyceride) is an ester derived from glycerol and three fatty acids. Triglycerides are the main constituents of body fat in humans and other animals, as well as vegetable fat. They are also present in the blood to enable the bidirectional transference of adipose fat and blood glucose from the liver, and are a major component of human skin oils (Wikipedia). De novo biosynthesis of triglycerides is also known as the phosphatidic acid pathway, and it is mainly associated with the liver and adipose tissue. All membrane-localized enzymes are coloured dark green in the image. First, dihydroxyacetone phosphate (or glycerone phosphate) from glycolysis is used by the cytosolic enzyme glycerol-3-phosphate dehydrogenase [NAD(+)] to synthesize sn-glycerol 3-phosphate. Second, the mitochondrial outer membrane enzyme glycerol-3-phosphate acyltransferase esterifies an acyl-group to the sn-1 position of sn-glycerol 3-phosphate to form 1-acyl-sn-glycerol 3-phosphate (lysophosphatidic acid or LPA). The next three steps are localized to the endoplasmic reticulum membrane. The enzyme 1-acyl-sn-glycerol-3-phosphate acyltransferase converts LPA into phosphatidic acid (1,2-diacyl-sn-glycerol 3-phosphate) by esterifying an acyl-group to the sn-2 position of the glycerol backbone. Next, magnesium-dependent phosphatidate phosphatase catalyzes the conversion of phosphatidic acid into diacylglycerol. Last, the enzyme diacylglycerol O-acyltransferase synthesizes triacylglycerol from diacylglycerol and a fatty acyl-CoA.

Proteins:
Glycerol-3-phosphate dehydrogenase [NAD(+)] (Gpd1l, D3ZAP9); Glycerol-3-phosphate acyltransferase 2, mitochondrial (Gpat2, D3ZI76); 1-acylglycerol-3-phosphate O-acyltransferase 1; Lipin 2; Diacylglycerol O-acyltransferase 1 (Dgat1, Q9ERM3)

Metabolites:
Coenzyme A; DG(22:0/16:0/0:0); Dihydroxyacetone phosphate; Docosanoyl-CoA; Glycerol 3-phosphate; Hydrogen Ion; Isopentadecanoyl-CoA; LPA(22:0/0:0); NAD; NADH; PA(22:0/16:0); Palmityl-CoA; Phosphate; TG(22:0/16:0/i-15:0); Water

Steps:
1. NADH + Dihydroxyacetone phosphate + Hydrogen Ion => NAD + Glycerol 3-phosphate; enzyme: Glycerol-3-phosphate dehydrogenase [NAD(+)], cytoplasmic (Gpd1l)
2. Docosanoyl-CoA + Glycerol 3-phosphate => Coenzyme A + LPA(22:0/0:0); enzyme: Glycerol-3-phosphate acyltransferase 2, mitochondrial (Gpat2)
3. Transport: LPA(22:0/0:0) [Mitochondrial Outer Membrane] => LPA(22:0/0:0) [Endoplasmic Reticulum Membrane]
4. Palmityl-CoA + LPA(22:0/0:0) => Coenzyme A + PA(22:0/16:0); enzyme: 1-acylglycerol-3-phosphate O-acyltransferase 1
5. Water + PA(22:0/16:0) => DG(22:0/16:0/0:0) + Phosphate; enzyme: Lipin 2
6. DG(22:0/16:0/0:0) + Isopentadecanoyl-CoA => Coenzyme A + TG(22:0/16:0/i-15:0); enzyme: Diacylglycerol O-acyltransferase (Dgat1)

Linked pathways:
Glycolysis via Dihydroxyacetone phosphate